v4.1.2 (Halion1/dFBA-Y.lipo): Monobactam biosynthesis
Organism: Yarrowia lipolytica
3 reactions and 3 genes.

reaction | equation | compartment | EC | gene rule | PMID
aspartate kinase | ATP + L-aspartate -> 4-phospho-L-aspartate + ADP | cytoplasm | 2.7.2.4 | YALI0D11704g | 9315655
aspartate-semialdehyde dehydrogenase | 4-phospho-L-aspartate + H+ + NADPH -> L-aspartate 4-semialdehyde + NADP(+) + phosphate | cytoplasm | 1.2.1.11 | YALI0D13596g | 2570346
sulfate adenylyltransferase | ATP + H+ + sulphate -> 5'-adenylyl sulfate + diphosphate | cytoplasm | 2.7.7.4 | YALI0B08184g | 197388

Genes: YALI0D11704g, YALI0D13596g, YALI0B08184g